Nitrogen metabolism in an organism or community that the file does not name
Subsystem of bin52_SPAdes_re-assembly_contigs.fa_assembly.RAST.mdl (vicru93/Community-scale-metabolic-modelling-in-AD), a genome-scale metabolic model of an organism or community that the file does not name. It holds 5 reactions and 2 genes.
The model file names no subsystems; reactions are grouped by the subsystem or pathway that their identifiers have in BiGG, VMH, KEGG or MetaCyc, so a group may be only a fragment of its pathway.

1. nitrous-oxide:NAD+ oxidoreductase, EC 1.7.1.14
   NADH [cytosol] + H+ [cytosol] + 2 NO [extracellular space] → H2O [cytosol] + NAD [cytosol] + Nitrous oxide [extracellular space]
   Genes: bin52_SPAdes_re-assembly_contigs.fa_assembly.RAST.CDS.112 and bin52_SPAdes_re-assembly_contigs.fa_assembly.RAST.CDS.112_mRNA

2. carbamate hydro-lyase, EC 4.2.1.104, 3.5.1.110
   2 H+ + Carbamate → CO2 + NH3  (cytosol)

3. carbonate hydro-lyase (carbon-dioxide-forming), EC 4.2.1.1
   H2O + CO2 → H+ + H2CO3  (cytosol)

4. nitrite Reductase (Menaquinole-8, periplasm)
   2 H2O + NH3 + 3 Menaquinone 8 → 2 H+ + Nitrite + 3 Menaquinol 8  (cytosol)

5. nitrite Reductase (Ubiquinole-8, periplasm)
   Nitrite + 2 H+ + 3 Ubiquinol-8 → 2 H2O + NH3 + 3 Ubiquinone-8  (cytosol)